# Degradation of aromatic compounds - Acinetobacter baumannii AC29
KEGG pathway abw01220
Organism: Acinetobacter baumannii AC29 (Prokaryotes > Bacteria > other Gammaproteobacteria > Acinetobacter)
The steps and any description are KEGG's general ones. This genome's genes are matched to them by orthology.
Class: Pathway map

Microorganisms are known to be capable of degrading diverse chemical substances including man-made chemicals in the environment that are mostly aromatic compounds. This diagram illustrates combination patterns of reaction modules for biodegradation of aromatic compounds, consisting of three main types of ring dihydroxylation modules, followed by meta- or ortho-cleavage modules, together with an optional preprocessing module for converting methyl group to carboxyl group on the aromatic ring.

## Benzoate degradation, benzoate => catechol / methylbenzoate => methylcatechol (module M00551, complete in this genome)
1. Benzoate => (1R,6S)-1,6-Dihydroxycyclohexa-2,4-diene-1-carboxylate. Benzoate + NADH + H+ + Oxygen <=> (1R,6S)-1,6-Dihydroxycyclohexa-2,4-diene-1-carboxylate + NAD+ (R05621, EC 1.14.12.10). Catalysed by benzoate/toluate 1,2-dioxygenase subunit alpha: BL01_13760; benzoate/toluate 1,2-dioxygenase subunit beta: BL01_13765; benzoate/toluate 1,2-dioxygenase reductase component: BL01_13770.
2. (1R,6S)-1,6-Dihydroxycyclohexa-2,4-diene-1-carboxylate => Catechol. (1R,6S)-1,6-Dihydroxycyclohexa-2,4-diene-1-carboxylate + NAD+ <=> Catechol + NADH + CO2 + H+ (R00813, EC 1.3.1.25). Catalysed by dihydroxycyclohexadiene carboxylate dehydrogenase: BL01_13775.
3. New starting compound: Toluate => cis-1,2-Dihydroxy-4-methylcyclohexa-3,5-diene-1-carboxylate. Toluate + Oxygen + NADH + H+ <=> cis-1,2-Dihydroxy-4-methylcyclohexa-3,5-diene-1-carboxylate + NAD+ (R05290, EC 1.14.12.-). Catalysed by benzoate/toluate 1,2-dioxygenase subunit alpha: BL01_13760; benzoate/toluate 1,2-dioxygenase subunit beta: BL01_13765; benzoate/toluate 1,2-dioxygenase reductase component: BL01_13770.
4. cis-1,2-Dihydroxy-4-methylcyclohexa-3,5-diene-1-carboxylate => 4-Methylcatechol. cis-1,2-Dihydroxy-4-methylcyclohexa-3,5-diene-1-carboxylate + NAD+ <=> 4-Methylcatechol + CO2 + NADH + H+ (R05292, EC 1.3.1.67). Catalysed by dihydroxycyclohexadiene carboxylate dehydrogenase: BL01_13775.
5. New starting compound: o-Toluate => 1,2-Dihydroxy-6-methylcyclohexa-3,5-dienecarboxylate. o-Toluate + Oxygen + NADH + H+ <=> 1,2-Dihydroxy-6-methylcyclohexa-3,5-dienecarboxylate + NAD+ (R05428, EC 1.14.12.-). Catalysed by benzoate/toluate 1,2-dioxygenase subunit alpha: BL01_13760; benzoate/toluate 1,2-dioxygenase subunit beta: BL01_13765; benzoate/toluate 1,2-dioxygenase reductase component: BL01_13770.
6. 1,2-Dihydroxy-6-methylcyclohexa-3,5-dienecarboxylate => 2,3-Dihydroxytoluene. 1,2-Dihydroxy-6-methylcyclohexa-3,5-dienecarboxylate + NAD+ <=> 2,3-Dihydroxytoluene + NADH + CO2 + H+ (R05314, EC 1.3.1.68). Catalysed by dihydroxycyclohexadiene carboxylate dehydrogenase: BL01_13775.
7. New starting compound: m-Methylbenzoate => 1,6-Dihydroxy-5-methylcyclohexa-2,4-dienecarboxylate. m-Methylbenzoate + NADH + Oxygen + H+ <=> 1,6-Dihydroxy-5-methylcyclohexa-2,4-dienecarboxylate + NAD+ (R05665, EC 1.14.12.-). Catalysed by benzoate/toluate 1,2-dioxygenase subunit alpha: BL01_13760; benzoate/toluate 1,2-dioxygenase subunit beta: BL01_13765; benzoate/toluate 1,2-dioxygenase reductase component: BL01_13770.
8. 1,6-Dihydroxy-5-methylcyclohexa-2,4-dienecarboxylate => 2,3-Dihydroxytoluene. 1,6-Dihydroxy-5-methylcyclohexa-2,4-dienecarboxylate + NAD+ <=> 2,3-Dihydroxytoluene + CO2 + NADH + H+ (R05309, EC 1.3.1.-). Catalysed by dihydroxycyclohexadiene carboxylate dehydrogenase: BL01_13775.

## Catechol ortho-cleavage, catechol => 3-oxoadipate (module M00568, complete in this genome)
1. Catechol => cis,cis-Muconate. Catechol + Oxygen <=> cis,cis-Muconate (R00817, EC 1.13.11.1). Catalysed by catechol 1,2-dioxygenase: BL01_00810.
2. cis,cis-Muconate <=> (S)-5-Oxo-2,5-dihydrofuran-2-acetate (R06989, EC 5.5.1.1). Catalysed by muconate cycloisomerase: BL01_00820.
3. (S)-5-Oxo-2,5-dihydrofuran-2-acetate <=> 2-Oxo-2,3-dihydrofuran-5-acetate (R06990, EC 5.3.3.4). Catalysed by muconolactone D-isomerase: BL01_00815.
4. 2-Oxo-2,3-dihydrofuran-5-acetate => 3-Oxoadipate. 2-Oxo-2,3-dihydrofuran-5-acetate + H2O <=> 3-Oxoadipate (R02991, EC 3.1.1.24). Catalysed by 3-oxoadipate enol-lactonase: BL01_00605, BL01_00790.

## Further reactions
trans-Cinnamate => cis-3-(3-Carboxyethenyl)-3,5-cyclohexadiene-1,2-diol. trans-Cinnamate + Oxygen + NADH + H+ <=> cis-3-(3-Carboxyethenyl)-3,5-cyclohexadiene-1,2-diol + NAD+ (R06783, EC 1.14.12.19). Catalysed by 3-phenylpropionate/trans-cinnamate dioxygenase ferredoxin reductase component: BL01_11460.
5-Carboxymethyl-2-hydroxymuconate <=> 5-Carboxy-2-oxohept-3-enedioate (R04379, EC 5.3.3.10). Catalysed by 5-carboxymethyl-2-hydroxymuconate isomerase: BL01_16410.
4-Methylcatechol => 3-Methyl-cis,cis-hexadienedioate. 4-Methylcatechol + Oxygen <=> 3-Methyl-cis,cis-hexadienedioate (R05299, EC 1.13.11.1). Catalysed by catechol 1,2-dioxygenase: BL01_00810.
3-Methyl-cis,cis-hexadienedioate <=> 3-Methylmuconolactone (R09229, EC 5.5.1.1). Catalysed by muconate cycloisomerase: BL01_00820.
Toluate => cis-1,2-Dihydroxy-4-methylcyclohexa-3,5-diene-1-carboxylate. Toluate + Oxygen + NADPH + H+ <=> cis-1,2-Dihydroxy-4-methylcyclohexa-3,5-diene-1-carboxylate + NADP+ (R05291, EC 1.14.12.-). Catalysed by benzoate/toluate 1,2-dioxygenase subunit alpha: BL01_13760; benzoate/toluate 1,2-dioxygenase subunit beta: BL01_13765; benzoate/toluate 1,2-dioxygenase reductase component: BL01_13770.
cis-1,2-Dihydroxy-4-methylcyclohexa-3,5-diene-1-carboxylate => 4-Methylcatechol. cis-1,2-Dihydroxy-4-methylcyclohexa-3,5-diene-1-carboxylate + NADP+ <=> 4-Methylcatechol + CO2 + NADPH + H+ (R05293, EC 1.3.1.67). Catalysed by dihydroxycyclohexadiene carboxylate dehydrogenase: BL01_13775.
3,4-Dihydroxybenzoate => 3-Carboxy-cis,cis-muconate. 3,4-Dihydroxybenzoate + Oxygen <=> 3-Carboxy-cis,cis-muconate (R01631, EC 1.13.11.3). Catalysed by protocatechuate 3,4-dioxygenase, alpha subunit: BL01_00625; protocatechuate 3,4-dioxygenase, beta subunit: BL01_00620.
3-Carboxy-cis,cis-muconate => 2-Carboxy-2,5-dihydro-5-oxofuran-2-acetate. 2-Carboxy-2,5-dihydro-5-oxofuran-2-acetate <=> 3-Carboxy-cis,cis-muconate (R03307, EC 5.5.1.2). Catalysed by 3-carboxy-cis,cis-muconate cycloisomerase: BL01_00600.
2-Carboxy-2,5-dihydro-5-oxofuran-2-acetate => 2-Oxo-2,3-dihydrofuran-5-acetate. 2-Carboxy-2,5-dihydro-5-oxofuran-2-acetate <=> 2-Oxo-2,3-dihydrofuran-5-acetate + CO2 (R03470, EC 4.1.1.44). Catalysed by 4-carboxymuconolactone decarboxylase: BL01_00615, BL01_01995, BL01_08875, BL01_16040.
4-Hydroxybenzoate => 3,4-Dihydroxybenzoate. 4-Hydroxybenzoate + Oxygen + NADPH + H+ <=> 3,4-Dihydroxybenzoate + NADP+ + H2O (R01298, EC 1.14.13.2). Catalysed by p-hydroxybenzoate 3-monooxygenase: BL01_02015.
Benzoate => (1R,6S)-1,6-Dihydroxycyclohexa-2,4-diene-1-carboxylate. Benzoate + NADPH + H+ + Oxygen <=> (1R,6S)-1,6-Dihydroxycyclohexa-2,4-diene-1-carboxylate + NADP+ (R05622, EC 1.14.12.10). Catalysed by benzoate/toluate 1,2-dioxygenase subunit alpha: BL01_13760; benzoate/toluate 1,2-dioxygenase subunit beta: BL01_13765; benzoate/toluate 1,2-dioxygenase reductase component: BL01_13770.
Phenylpropanoate => cis-3-(Carboxy-ethyl)-3,5-cyclo-hexadiene-1,2-diol. Phenylpropanoate + Oxygen + NADH + H+ <=> cis-3-(Carboxy-ethyl)-3,5-cyclo-hexadiene-1,2-diol + NAD+ (R06782, EC 1.14.12.19). Catalysed by 3-phenylpropionate/trans-cinnamate dioxygenase ferredoxin reductase component: BL01_11460.
1-Hydroxymethylnaphthalene => 1-Naphthaldehyde. 1-Hydroxymethylnaphthalene + NAD+ <=> 1-Naphthaldehyde + NADH + H+ (R06917, EC 1.1.1.1). Catalysed by S-(hydroxymethyl)glutathione dehydrogenase / alcohol dehydrogenase: BL01_01735; alcohol dehydrogenase: BL01_16420.
(2-Naphthyl)methanol => 2-Naphthaldehyde. (2-Naphthyl)methanol + NAD+ <=> 2-Naphthaldehyde + NADH + H+ (R06927, EC 1.1.1.1). Catalysed by S-(hydroxymethyl)glutathione dehydrogenase / alcohol dehydrogenase: BL01_01735; alcohol dehydrogenase: BL01_16420.
2-Fluorobenzoate => 6-Fluorocyclohexadiene-cis,cis-1,2-diol-1-carboxylate. 2-Fluorobenzoate + NADH + H+ + Oxygen <=> 6-Fluorocyclohexadiene-cis,cis-1,2-diol-1-carboxylate + NAD+ (R08101, EC 1.14.12.10). Catalysed by benzoate/toluate 1,2-dioxygenase subunit alpha: BL01_13760; benzoate/toluate 1,2-dioxygenase subunit beta: BL01_13765; benzoate/toluate 1,2-dioxygenase reductase component: BL01_13770.
3-Fluorobenzoate => 5-Fluorocyclohexadiene-cis,cis-1,2-diol-1-carboxylate. 3-Fluorobenzoate + NADH + H+ + Oxygen <=> 5-Fluorocyclohexadiene-cis,cis-1,2-diol-1-carboxylate + NAD+ (R08109, EC 1.14.12.10). Catalysed by benzoate/toluate 1,2-dioxygenase subunit alpha: BL01_13760; benzoate/toluate 1,2-dioxygenase subunit beta: BL01_13765; benzoate/toluate 1,2-dioxygenase reductase component: BL01_13770.
5-Fluorocyclohexadiene-cis,cis-1,2-diol-1-carboxylate => 4-Fluorocatechol. 5-Fluorocyclohexadiene-cis,cis-1,2-diol-1-carboxylate + NAD+ <=> 4-Fluorocatechol + NADH + CO2 + H+ (R08112, EC 1.3.1.25). Catalysed by dihydroxycyclohexadiene carboxylate dehydrogenase: BL01_13775.
4-Fluorobenzoate => 4-Fluorocyclohexadiene-cis,cis-1,2-diol-1-carboxylate. 4-Fluorobenzoate + NADH + H+ + Oxygen <=> 4-Fluorocyclohexadiene-cis,cis-1,2-diol-1-carboxylate + NAD+ (R08110, EC 1.14.12.10). Catalysed by benzoate/toluate 1,2-dioxygenase subunit alpha: BL01_13760; benzoate/toluate 1,2-dioxygenase subunit beta: BL01_13765; benzoate/toluate 1,2-dioxygenase reductase component: BL01_13770.
4-Fluorocyclohexadiene-cis,cis-1,2-diol-1-carboxylate => 4-Fluorocatechol. 4-Fluorocyclohexadiene-cis,cis-1,2-diol-1-carboxylate + NAD+ <=> 4-Fluorocatechol + NADH + CO2 + H+ (R08113, EC 1.3.1.25). Catalysed by dihydroxycyclohexadiene carboxylate dehydrogenase: BL01_13775.

## Modules complete in this genome
Benzoate degradation, benzoate => catechol / methylbenzoate => methylcatechol (M00551)
Catechol ortho-cleavage, catechol => 3-oxoadipate (M00568)
